Glyoxylate and dicarboxylate metabolism - Geobacillus sp. LC300
KEGG pathway gel00630
Organism: Geobacillus sp. LC300 (Prokaryotes > Bacteria > Bacilli > Geobacillus)
Derived from the reference map by orthology, which does not show that the pathway is active here.
Only part of this genome's gene assignments is listed here.
Class: Metabolism > Carbohydrate metabolism

[Glyoxylate cycle (module M00012, complete in this genome)]
1) Acetyl-CoA + Oxaloacetate <=> Citrate. Citrate + CoA <=> Acetyl-CoA + H2O + Oxaloacetate (R00351, EC 2.3.3.1). Catalysed by citrate synthase: IB49_05565.
2) Citrate <=> cis-Aconitate. Citrate <=> cis-Aconitate + H2O (R01325, EC 4.2.1.3). Catalysed by aconitate hydratase: IB49_16985.
3) cis-Aconitate <=> Isocitrate. Isocitrate <=> cis-Aconitate + H2O (R01900, EC 4.2.1.3). Catalysed by aconitate hydratase: IB49_16985.
4) Isocitrate => Glyoxylate. Isocitrate <=> Succinate + Glyoxylate (R00479, EC 4.1.3.1). Catalysed by isocitrate/methylisocitrate lyase: IB49_13645.
5) Acetyl-CoA + Glyoxylate <=> (S)-Malate. (S)-Malate + CoA <=> Acetyl-CoA + H2O + Glyoxylate (R00472, EC 2.3.3.9). Catalysed by malate synthase: IB49_18020.
6) (S)-Malate <=> Oxaloacetate. (S)-Malate + NAD+ <=> Oxaloacetate + NADH + H+ (R00342, EC 1.1.1.37). Catalysed by malate dehydrogenase: IB49_05555.

[Propanoyl-CoA metabolism, propanoyl-CoA => succinyl-CoA (module M00741, partly present)]
1) Propanoyl-CoA => (S)-Methylmalonyl-CoA. ATP + Propanoyl-CoA + HCO3- <=> ADP + Orthophosphate + (S)-Methylmalonyl-CoA (R01859, EC 6.4.1.3). Catalysed by propionyl-CoA carboxylase beta subunit: IB49_03530.
2) (S)-Methylmalonyl-CoA => (R)-Methylmalonyl-CoA. (R)-Methylmalonyl-CoA <=> (S)-Methylmalonyl-CoA (R02765, EC 5.1.99.1). Catalysed by methylmalonyl-CoA/ethylmalonyl-CoA epimerase: IB49_03535.
3) (R)-Methylmalonyl-CoA <=> Succinyl-CoA (R00833, EC 5.4.99.2). Catalysed by methylmalonyl-CoA mutase: IB49_03630, IB49_03635.

[Further reactions]
  Acetyl-CoA => Acetoacetyl-CoA. 2 Acetyl-CoA <=> CoA + Acetoacetyl-CoA (R00238, EC 2.3.1.9). Catalysed by acetyl-CoA C-acetyltransferase: IB49_00260, IB49_01860, IB49_09535.
  (2S)-Ethylmalonyl-CoA <=> (2R)-Ethylmalonyl-CoA (R09979, EC 5.1.99.1). Catalysed by methylmalonyl-CoA/ethylmalonyl-CoA epimerase: IB49_03535.
  Glycolate + Oxygen <=> Glyoxylate + Hydrogen peroxide (R00475, EC 1.1.3.15). Catalysed by glycolate dehydrogenase FAD-linked subunit: IB49_12520, IB49_18015; glycolate dehydrogenase iron-sulfur subunit: IB49_18010.
  Glycine => L-Serine. 5,10-Methylenetetrahydrofolate + Glycine + H2O <=> Tetrahydrofolate + L-Serine (R00945, EC 2.1.2.1). Catalysed by glycine hydroxymethyltransferase: IB49_09390.
  Hydroxypyruvate => D-Glycerate. D-Glycerate + NAD+ <=> Hydroxypyruvate + NADH + H+ (R01388, EC 1.1.1.26). Catalysed by glyoxylate reductase: IB49_06925.
  Glycine => Ammonia. Glycine + Tetrahydrofolate + NAD+ <=> 5,10-Methylenetetrahydrofolate + Ammonia + CO2 + NADH + H+ (R01221, EC 1.4.1.27). Catalysed by glycine cleavage system P protein (glycine dehydrogenase) subunit 1: IB49_03925; glycine cleavage system P protein (glycine dehydrogenase) subunit 2: IB49_03920; dihydrolipoyl dehydrogenase: IB49_03685, IB49_15580; glycine cleavage system T protein (aminomethyltransferase): IB49_03930.
  Formate <=> CO2. Formate + NAD+ <=> H+ + CO2 + NADH (R00519, EC 1.17.1.9). Catalysed by formate dehydrogenase major subunit: IB49_12905.
  Glycolate => Glyoxylate. Glycolate + Acceptor <=> Glyoxylate + Reduced acceptor (R00476, EC 1.1.99.14). Catalysed by glycolate dehydrogenase FAD-linked subunit: IB49_12520, IB49_18015; glycolate dehydrogenase iron-sulfur subunit: IB49_18010.
  Glycolate <=> Glyoxylate. Glycolate + NAD+ <=> Glyoxylate + NADH + H+ (R00717, EC 1.1.1.26). Catalysed by glyoxylate reductase: IB49_06925.
  L-Glutamate => L-Glutamine. ATP + L-Glutamate + Ammonia <=> ADP + Orthophosphate + L-Glutamine (R00253, EC 6.3.1.2). Catalysed by glutamine synthetase: IB49_00155, IB49_16875.
  Hydroxypyruvate <=> 2-Hydroxy-3-oxopropanoate (R01394, EC 5.3.1.22). Catalysed by hydroxypyruvate isomerase: IB49_17990.
  D-Glycerate => 2-Phospho-D-glycerate. D-Glycerate + ATP <=> 2-Phospho-D-glycerate + ADP (R08572, EC 2.7.1.165). Catalysed by glycerate 2-kinase: IB49_09940.
  4-Hydroxy-2-oxoglutarate <=> Pyruvate + Glyoxylate (R00470, EC 4.1.3.42). Catalysed by 2-dehydro-3-deoxyphosphogluconate aldolase / (4S)-4-hydroxy-2-oxoglutarate aldolase: IB49_01635.
  N-Formylderivatives => Formate. Formamide + H2O <=> Formate + Ammonia (R00524, EC 3.5.1.49). Catalysed by formamidase: IB49_17205.
  meso-Tartaric acid <=> 2-Hydroxy-3-oxosuccinate. meso-Tartaric acid + NAD+ <=> 2-Hydroxy-3-oxosuccinate + NADH + H+ (R02545, EC 1.1.1.93). Catalysed by tartrate dehydrogenase/decarboxylase / D-malate dehydrogenase: IB49_09780.
  (R,R)-Tartaric acid <=> 2-Hydroxy-3-oxosuccinate. (R,R)-Tartaric acid + NAD+ <=> 2-Hydroxy-3-oxosuccinate + NADH + H+ (R06180, EC 1.1.1.93). Catalysed by tartrate dehydrogenase/decarboxylase / D-malate dehydrogenase: IB49_09780.

[Modules complete in this genome]
  Glyoxylate cycle (M00012)
  Glycine cleavage system (M00621)
